Novobiocin biosynthesis in Rickettsia rhipicephali (strain 3-7-female6-CWPP)
Subsystem of Path2Models BMID000000140773, a genome-scale metabolic model of Rickettsia rhipicephali (strain 3-7-female6-CWPP). It holds 1 reaction and 1 gene.
The model assigns no subsystems; reactions are grouped by the KEGG pathway of their KEGG reaction, so a group may be only a fragment of its pathway. Arrows are two-way because the pipeline did not curate directions.

- 2-oxoglutarate + L-tyrosine zwitterion <-> 3-(4-hydroxyphenyl)pyruvate + L-glutamate in the intracellular. L-tyrosine:2-oxoglutarate aminotransferase (EC 2.6.1.1, 2.6.1.5, 2.6.1.57, 2.6.1.9), encoded by MCC_01210. KEGG R00734.